Reactions with no subsystem in an organism or community that the file does not name (part 81 of 494)
Subsystem of ME_matrix_GlcAer_WT (opencobra/cobratoolbox), a genome-scale metabolic model of an organism or community that the file does not name. It holds 61636 reactions.

- 335 EF-G.GTP + 17 EF-Tu.GTP.ala1-tRNA + 8 EF-Tu.GTP.ala2-tRNA + 16 EF-Tu.GTP.arg1-tRNA + EF-Tu.GTP.argX-tRNA + 18 EF-Tu.GTP.asn1-tRNA + 20 EF-Tu.GTP.asp1-tRNA + 4 EF-Tu.GTP.cysT-tRNA + 8 EF-Tu.GTP.gln1-tRNA + 6 EF-Tu.GTP.gln2-tRNA + 17 EF-Tu.GTP.glu1-tRNA + 25 EF-Tu.GTP.gly1-tRNA + 6 EF-Tu.GTP.glyT-tRNA + EF-Tu.GTP.glyU-tRNA + 6 EF-Tu.GTP.hisR-tRNA + 30 EF-Tu.GTP.ile1-tRNA + 11 EF-Tu.GTP.leu1-tRNA + 4 EF-Tu.GTP.leu2-tRNA + 12 EF-Tu.GTP.leuU-tRNA + 9 EF-Tu.GTP.leuZ-tRNA + 21 EF-Tu.GTP.lys1-tRNA + 6 EF-Tu.GTP.met1-tRNA + 11 EF-Tu.GTP.phe1-tRNA + 10 EF-Tu.GTP.pro1-tRNA + 2 EF-Tu.GTP.pro2-tRNA + EF-Tu.GTP.proL-tRNA + 6 EF-Tu.GTP.proM-tRNA + 3 EF-Tu.GTP.ser2-tRNA + 3 EF-Tu.GTP.ser3-tRNA + 3 EF-Tu.GTP.serT-tRNA + 3 EF-Tu.GTP.serV-tRNA + 8 EF-Tu.GTP.thr1-tRNA + EF-Tu.GTP.thr2-tRNA + 5 EF-Tu.GTP.thr3-tRNA + 2 EF-Tu.GTP.thrU-tRNA + 10 EF-Tu.GTP.tyr1-tRNA + 9 EF-Tu.GTP.val1-tRNA + 2 EF-Tu.GTP.val2-tRNA + 10 EF-Tu.GTP.val3-tRNA + 1675 mg2 + rib_ini_b0945_1 -> rib_70_elo1_b0945_1_cplx. tl_elo_b0945_1_rib1, no gene assigned.
- 334 H2O + rib_70_elo1_b0945_1_cplx -> 334 EF-G.GDP + 334 EF-Tu.GDP + 17 ala1_tRNA + 8 ala2_tRNA + 16 arg1_tRNA + argX_tRNA + 18 asn1_tRNA + 20 asp1_tRNA + 4 cysT_tRNA + fmet_tRNA + 8 gln1_tRNA + 6 gln2_tRNA + 17 glu1_tRNA + 25 gly1_tRNA + 6 glyT_tRNA + glyU_tRNA + 668 H+ + 6 hisR_tRNA + 29 ile1_tRNA + 11 leu1_tRNA + 4 leu2_tRNA + 12 leuU_tRNA + 9 leuZ_tRNA + 21 lys1_tRNA + 6 met1_tRNA + 1675 mg2 + 11 phe1_tRNA + 668 Phosphate + 10 pro1_tRNA + 2 pro2_tRNA + proL_tRNA + 6 proM_tRNA + rib_70_elo2_b0945_1_cplx + 3 ser2_tRNA + 3 ser3_tRNA + 3 serT_tRNA + 3 serV_tRNA + 8 thr1_tRNA + thr2_tRNA + 5 thr3_tRNA + 2 thrU_tRNA + 10 tyr1_tRNA + 9 val1_tRNA + 2 val2_tRNA + 10 val3_tRNA. tl_elo_b0945_1_rib2, no gene assigned.
- 3015 EF-G.GTP + 153 EF-Tu.GTP.ala1-tRNA + 72 EF-Tu.GTP.ala2-tRNA + 144 EF-Tu.GTP.arg1-tRNA + 9 EF-Tu.GTP.argX-tRNA + 162 EF-Tu.GTP.asn1-tRNA + 180 EF-Tu.GTP.asp1-tRNA + 36 EF-Tu.GTP.cysT-tRNA + 72 EF-Tu.GTP.gln1-tRNA + 54 EF-Tu.GTP.gln2-tRNA + 153 EF-Tu.GTP.glu1-tRNA + 225 EF-Tu.GTP.gly1-tRNA + 54 EF-Tu.GTP.glyT-tRNA + 9 EF-Tu.GTP.glyU-tRNA + 54 EF-Tu.GTP.hisR-tRNA + 270 EF-Tu.GTP.ile1-tRNA + 99 EF-Tu.GTP.leu1-tRNA + 36 EF-Tu.GTP.leu2-tRNA + 108 EF-Tu.GTP.leuU-tRNA + 81 EF-Tu.GTP.leuZ-tRNA + 189 EF-Tu.GTP.lys1-tRNA + 54 EF-Tu.GTP.met1-tRNA + 99 EF-Tu.GTP.phe1-tRNA + 90 EF-Tu.GTP.pro1-tRNA + 18 EF-Tu.GTP.pro2-tRNA + 9 EF-Tu.GTP.proL-tRNA + 54 EF-Tu.GTP.proM-tRNA + 27 EF-Tu.GTP.ser2-tRNA + 27 EF-Tu.GTP.ser3-tRNA + 27 EF-Tu.GTP.serT-tRNA + 27 EF-Tu.GTP.serV-tRNA + 72 EF-Tu.GTP.thr1-tRNA + 9 EF-Tu.GTP.thr2-tRNA + 45 EF-Tu.GTP.thr3-tRNA + 18 EF-Tu.GTP.thrU-tRNA + 90 EF-Tu.GTP.tyr1-tRNA + 81 EF-Tu.GTP.val1-tRNA + 18 EF-Tu.GTP.val2-tRNA + 90 EF-Tu.GTP.val3-tRNA + 15075 mg2 + rib_ini_b0945_9 -> rib_70_elo1_b0945_9_cplx. tl_elo_b0945_9_rib1, no gene assigned.
- 3006 H2O + rib_70_elo1_b0945_9_cplx -> 3006 EF-G.GDP + 3006 EF-Tu.GDP + 153 ala1_tRNA + 72 ala2_tRNA + 144 arg1_tRNA + 9 argX_tRNA + 162 asn1_tRNA + 180 asp1_tRNA + 36 cysT_tRNA + 9 fmet_tRNA + 72 gln1_tRNA + 54 gln2_tRNA + 153 glu1_tRNA + 225 gly1_tRNA + 54 glyT_tRNA + 9 glyU_tRNA + 6012 H+ + 54 hisR_tRNA + 261 ile1_tRNA + 99 leu1_tRNA + 36 leu2_tRNA + 108 leuU_tRNA + 81 leuZ_tRNA + 189 lys1_tRNA + 54 met1_tRNA + 15075 mg2 + 99 phe1_tRNA + 6012 Phosphate + 90 pro1_tRNA + 18 pro2_tRNA + 9 proL_tRNA + 54 proM_tRNA + rib_70_elo2_b0945_9_cplx + 27 ser2_tRNA + 27 ser3_tRNA + 27 serT_tRNA + 27 serV_tRNA + 72 thr1_tRNA + 9 thr2_tRNA + 45 thr3_tRNA + 18 thrU_tRNA + 90 tyr1_tRNA + 81 val1_tRNA + 18 val2_tRNA + 90 val3_tRNA. tl_elo_b0945_9_rib2, no gene assigned.
- 1710 EF-G.GTP + 70 EF-Tu.GTP.ala1-tRNA + 30 EF-Tu.GTP.ala2-tRNA + 90 EF-Tu.GTP.arg1-tRNA + 40 EF-Tu.GTP.asn1-tRNA + 120 EF-Tu.GTP.asp1-tRNA + 20 EF-Tu.GTP.cysT-tRNA + 30 EF-Tu.GTP.gln1-tRNA + 10 EF-Tu.GTP.gln2-tRNA + 90 EF-Tu.GTP.glu1-tRNA + 200 EF-Tu.GTP.gly1-tRNA + 20 EF-Tu.GTP.glyT-tRNA + 20 EF-Tu.GTP.glyU-tRNA + 20 EF-Tu.GTP.hisR-tRNA + 60 EF-Tu.GTP.ile1-tRNA + 160 EF-Tu.GTP.leu1-tRNA + 10 EF-Tu.GTP.leu2-tRNA + 30 EF-Tu.GTP.leuU-tRNA + 110 EF-Tu.GTP.lys1-tRNA + 70 EF-Tu.GTP.met1-tRNA + 100 EF-Tu.GTP.phe1-tRNA + 60 EF-Tu.GTP.pro1-tRNA + 10 EF-Tu.GTP.proM-tRNA + 10 EF-Tu.GTP.ser1-tRNA + 20 EF-Tu.GTP.ser2-tRNA + 10 EF-Tu.GTP.serV-tRNA + 30 EF-Tu.GTP.thr1-tRNA + 10 EF-Tu.GTP.thr2-tRNA + 20 EF-Tu.GTP.thr3-tRNA + 20 EF-Tu.GTP.thrU-tRNA + 30 EF-Tu.GTP.trpT-tRNA + 50 EF-Tu.GTP.tyr1-tRNA + 70 EF-Tu.GTP.val1-tRNA + 20 EF-Tu.GTP.val2-tRNA + 50 EF-Tu.GTP.val3-tRNA + 8550 mg2 + rib_ini_b0954_10 -> rib_70_elo1_b0954_10_cplx. tl_elo_b0954_10_rib1, no gene assigned.
- 1700 H2O + rib_70_elo1_b0954_10_cplx -> 1700 EF-G.GDP + 1700 EF-Tu.GDP + 70 ala1_tRNA + 30 ala2_tRNA + 90 arg1_tRNA + 40 asn1_tRNA + 120 asp1_tRNA + 20 cysT_tRNA + 10 fmet_tRNA + 30 gln1_tRNA + 10 gln2_tRNA + 90 glu1_tRNA + 200 gly1_tRNA + 20 glyT_tRNA + 20 glyU_tRNA + 3400 H+ + 20 hisR_tRNA + 60 ile1_tRNA + 160 leu1_tRNA + 10 leu2_tRNA + 30 leuU_tRNA + 110 lys1_tRNA + 70 met1_tRNA + 8550 mg2 + 90 phe1_tRNA + 3400 Phosphate + 60 pro1_tRNA + 10 proM_tRNA + rib_70_elo2_b0954_10_cplx + 10 ser1_tRNA + 20 ser2_tRNA + 10 serV_tRNA + 30 thr1_tRNA + 10 thr2_tRNA + 20 thr3_tRNA + 20 thrU_tRNA + 30 trpT_tRNA + 50 tyr1_tRNA + 70 val1_tRNA + 20 val2_tRNA + 50 val3_tRNA. tl_elo_b0954_10_rib2, no gene assigned.
- 171 EF-G.GTP + 7 EF-Tu.GTP.ala1-tRNA + 3 EF-Tu.GTP.ala2-tRNA + 9 EF-Tu.GTP.arg1-tRNA + 4 EF-Tu.GTP.asn1-tRNA + 12 EF-Tu.GTP.asp1-tRNA + 2 EF-Tu.GTP.cysT-tRNA + 3 EF-Tu.GTP.gln1-tRNA + EF-Tu.GTP.gln2-tRNA + 9 EF-Tu.GTP.glu1-tRNA + 20 EF-Tu.GTP.gly1-tRNA + 2 EF-Tu.GTP.glyT-tRNA + 2 EF-Tu.GTP.glyU-tRNA + 2 EF-Tu.GTP.hisR-tRNA + 6 EF-Tu.GTP.ile1-tRNA + 16 EF-Tu.GTP.leu1-tRNA + EF-Tu.GTP.leu2-tRNA + 3 EF-Tu.GTP.leuU-tRNA + 11 EF-Tu.GTP.lys1-tRNA + 7 EF-Tu.GTP.met1-tRNA + 10 EF-Tu.GTP.phe1-tRNA + 6 EF-Tu.GTP.pro1-tRNA + EF-Tu.GTP.proM-tRNA + EF-Tu.GTP.ser1-tRNA + 2 EF-Tu.GTP.ser2-tRNA + EF-Tu.GTP.serV-tRNA + 3 EF-Tu.GTP.thr1-tRNA + EF-Tu.GTP.thr2-tRNA + 2 EF-Tu.GTP.thr3-tRNA + 2 EF-Tu.GTP.thrU-tRNA + 3 EF-Tu.GTP.trpT-tRNA + 5 EF-Tu.GTP.tyr1-tRNA + 7 EF-Tu.GTP.val1-tRNA + 2 EF-Tu.GTP.val2-tRNA + 5 EF-Tu.GTP.val3-tRNA + 855 mg2 + rib_ini_b0954_1 -> rib_70_elo1_b0954_1_cplx. tl_elo_b0954_1_rib1, no gene assigned.
- 170 H2O + rib_70_elo1_b0954_1_cplx -> 170 EF-G.GDP + 170 EF-Tu.GDP + 7 ala1_tRNA + 3 ala2_tRNA + 9 arg1_tRNA + 4 asn1_tRNA + 12 asp1_tRNA + 2 cysT_tRNA + fmet_tRNA + 3 gln1_tRNA + gln2_tRNA + 9 glu1_tRNA + 20 gly1_tRNA + 2 glyT_tRNA + 2 glyU_tRNA + 340 H+ + 2 hisR_tRNA + 6 ile1_tRNA + 16 leu1_tRNA + leu2_tRNA + 3 leuU_tRNA + 11 lys1_tRNA + 7 met1_tRNA + 855 mg2 + 9 phe1_tRNA + 340 Phosphate + 6 pro1_tRNA + proM_tRNA + rib_70_elo2_b0954_1_cplx + ser1_tRNA + 2 ser2_tRNA + serV_tRNA + 3 thr1_tRNA + thr2_tRNA + 2 thr3_tRNA + 2 thrU_tRNA + 3 trpT_tRNA + 5 tyr1_tRNA + 7 val1_tRNA + 2 val2_tRNA + 5 val3_tRNA. tl_elo_b0954_1_rib2, no gene assigned.
- 855 EF-G.GTP + 35 EF-Tu.GTP.ala1-tRNA + 15 EF-Tu.GTP.ala2-tRNA + 45 EF-Tu.GTP.arg1-tRNA + 20 EF-Tu.GTP.asn1-tRNA + 60 EF-Tu.GTP.asp1-tRNA + 10 EF-Tu.GTP.cysT-tRNA + 15 EF-Tu.GTP.gln1-tRNA + 5 EF-Tu.GTP.gln2-tRNA + 45 EF-Tu.GTP.glu1-tRNA + 100 EF-Tu.GTP.gly1-tRNA + 10 EF-Tu.GTP.glyT-tRNA + 10 EF-Tu.GTP.glyU-tRNA + 10 EF-Tu.GTP.hisR-tRNA + 30 EF-Tu.GTP.ile1-tRNA + 80 EF-Tu.GTP.leu1-tRNA + 5 EF-Tu.GTP.leu2-tRNA + 15 EF-Tu.GTP.leuU-tRNA + 55 EF-Tu.GTP.lys1-tRNA + 35 EF-Tu.GTP.met1-tRNA + 50 EF-Tu.GTP.phe1-tRNA + 30 EF-Tu.GTP.pro1-tRNA + 5 EF-Tu.GTP.proM-tRNA + 5 EF-Tu.GTP.ser1-tRNA + 10 EF-Tu.GTP.ser2-tRNA + 5 EF-Tu.GTP.serV-tRNA + 15 EF-Tu.GTP.thr1-tRNA + 5 EF-Tu.GTP.thr2-tRNA + 10 EF-Tu.GTP.thr3-tRNA + 10 EF-Tu.GTP.thrU-tRNA + 15 EF-Tu.GTP.trpT-tRNA + 25 EF-Tu.GTP.tyr1-tRNA + 35 EF-Tu.GTP.val1-tRNA + 10 EF-Tu.GTP.val2-tRNA + 25 EF-Tu.GTP.val3-tRNA + 4275 mg2 + rib_ini_b0954_5 -> rib_70_elo1_b0954_5_cplx. tl_elo_b0954_5_rib1, no gene assigned.
- 850 H2O + rib_70_elo1_b0954_5_cplx -> 850 EF-G.GDP + 850 EF-Tu.GDP + 35 ala1_tRNA + 15 ala2_tRNA + 45 arg1_tRNA + 20 asn1_tRNA + 60 asp1_tRNA + 10 cysT_tRNA + 5 fmet_tRNA + 15 gln1_tRNA + 5 gln2_tRNA + 45 glu1_tRNA + 100 gly1_tRNA + 10 glyT_tRNA + 10 glyU_tRNA + 1700 H+ + 10 hisR_tRNA + 30 ile1_tRNA + 80 leu1_tRNA + 5 leu2_tRNA + 15 leuU_tRNA + 55 lys1_tRNA + 35 met1_tRNA + 4275 mg2 + 45 phe1_tRNA + 1700 Phosphate + 30 pro1_tRNA + 5 proM_tRNA + rib_70_elo2_b0954_5_cplx + 5 ser1_tRNA + 10 ser2_tRNA + 5 serV_tRNA + 15 thr1_tRNA + 5 thr2_tRNA + 10 thr3_tRNA + 10 thrU_tRNA + 15 trpT_tRNA + 25 tyr1_tRNA + 35 val1_tRNA + 10 val2_tRNA + 25 val3_tRNA. tl_elo_b0954_5_rib2, no gene assigned.
- 3450 EF-G.GTP + 360 EF-Tu.GTP.ala1-tRNA + 10 EF-Tu.GTP.ala2-tRNA + 130 EF-Tu.GTP.arg1-tRNA + 190 EF-Tu.GTP.asn1-tRNA + 220 EF-Tu.GTP.asp1-tRNA + 20 EF-Tu.GTP.cysT-tRNA + 150 EF-Tu.GTP.gln1-tRNA + 20 EF-Tu.GTP.gln2-tRNA + 130 EF-Tu.GTP.glu1-tRNA + 380 EF-Tu.GTP.gly1-tRNA + 50 EF-Tu.GTP.hisR-tRNA + 160 EF-Tu.GTP.ile1-tRNA + 220 EF-Tu.GTP.leu1-tRNA + 10 EF-Tu.GTP.leuZ-tRNA + 190 EF-Tu.GTP.lys1-tRNA + 50 EF-Tu.GTP.met1-tRNA + 90 EF-Tu.GTP.phe1-tRNA + 150 EF-Tu.GTP.pro1-tRNA + 10 EF-Tu.GTP.pro2-tRNA + 30 EF-Tu.GTP.proM-tRNA + 80 EF-Tu.GTP.ser1-tRNA + 40 EF-Tu.GTP.ser2-tRNA + 40 EF-Tu.GTP.serV-tRNA + 120 EF-Tu.GTP.thr1-tRNA + 100 EF-Tu.GTP.thr2-tRNA + 10 EF-Tu.GTP.thrU-tRNA + 50 EF-Tu.GTP.trpT-tRNA + 170 EF-Tu.GTP.tyr1-tRNA + 90 EF-Tu.GTP.val1-tRNA + 10 EF-Tu.GTP.val2-tRNA + 170 EF-Tu.GTP.val3-tRNA + 17250 mg2 + rib_ini_b0957_10 -> rib_70_elo1_b0957_10_cplx. tl_elo_b0957_10_rib1, no gene assigned.
- 3440 H2O + rib_70_elo1_b0957_10_cplx -> 3440 EF-G.GDP + 3440 EF-Tu.GDP + 350 ala1_tRNA + 10 ala2_tRNA + 130 arg1_tRNA + 190 asn1_tRNA + 220 asp1_tRNA + 20 cysT_tRNA + 10 fmet_tRNA + 150 gln1_tRNA + 20 gln2_tRNA + 130 glu1_tRNA + 380 gly1_tRNA + 6880 H+ + 50 hisR_tRNA + 160 ile1_tRNA + 220 leu1_tRNA + 10 leuZ_tRNA + 190 lys1_tRNA + 50 met1_tRNA + 17250 mg2 + 90 phe1_tRNA + 6880 Phosphate + 150 pro1_tRNA + 10 pro2_tRNA + 30 proM_tRNA + rib_70_elo2_b0957_10_cplx + 80 ser1_tRNA + 40 ser2_tRNA + 40 serV_tRNA + 120 thr1_tRNA + 100 thr2_tRNA + 10 thrU_tRNA + 50 trpT_tRNA + 170 tyr1_tRNA + 90 val1_tRNA + 10 val2_tRNA + 170 val3_tRNA. tl_elo_b0957_10_rib2, no gene assigned.
- 345 EF-G.GTP + 36 EF-Tu.GTP.ala1-tRNA + EF-Tu.GTP.ala2-tRNA + 13 EF-Tu.GTP.arg1-tRNA + 19 EF-Tu.GTP.asn1-tRNA + 22 EF-Tu.GTP.asp1-tRNA + 2 EF-Tu.GTP.cysT-tRNA + 15 EF-Tu.GTP.gln1-tRNA + 2 EF-Tu.GTP.gln2-tRNA + 13 EF-Tu.GTP.glu1-tRNA + 38 EF-Tu.GTP.gly1-tRNA + 5 EF-Tu.GTP.hisR-tRNA + 16 EF-Tu.GTP.ile1-tRNA + 22 EF-Tu.GTP.leu1-tRNA + EF-Tu.GTP.leuZ-tRNA + 19 EF-Tu.GTP.lys1-tRNA + 5 EF-Tu.GTP.met1-tRNA + 9 EF-Tu.GTP.phe1-tRNA + 15 EF-Tu.GTP.pro1-tRNA + EF-Tu.GTP.pro2-tRNA + 3 EF-Tu.GTP.proM-tRNA + 8 EF-Tu.GTP.ser1-tRNA + 4 EF-Tu.GTP.ser2-tRNA + 4 EF-Tu.GTP.serV-tRNA + 12 EF-Tu.GTP.thr1-tRNA + 10 EF-Tu.GTP.thr2-tRNA + EF-Tu.GTP.thrU-tRNA + 5 EF-Tu.GTP.trpT-tRNA + 17 EF-Tu.GTP.tyr1-tRNA + 9 EF-Tu.GTP.val1-tRNA + EF-Tu.GTP.val2-tRNA + 17 EF-Tu.GTP.val3-tRNA + 1725 mg2 + rib_ini_b0957_1 -> rib_70_elo1_b0957_1_cplx. tl_elo_b0957_1_rib1, no gene assigned.
- 344 H2O + rib_70_elo1_b0957_1_cplx -> 344 EF-G.GDP + 344 EF-Tu.GDP + 35 ala1_tRNA + ala2_tRNA + 13 arg1_tRNA + 19 asn1_tRNA + 22 asp1_tRNA + 2 cysT_tRNA + fmet_tRNA + 15 gln1_tRNA + 2 gln2_tRNA + 13 glu1_tRNA + 38 gly1_tRNA + 688 H+ + 5 hisR_tRNA + 16 ile1_tRNA + 22 leu1_tRNA + leuZ_tRNA + 19 lys1_tRNA + 5 met1_tRNA + 1725 mg2 + 9 phe1_tRNA + 688 Phosphate + 15 pro1_tRNA + pro2_tRNA + 3 proM_tRNA + rib_70_elo2_b0957_1_cplx + 8 ser1_tRNA + 4 ser2_tRNA + 4 serV_tRNA + 12 thr1_tRNA + 10 thr2_tRNA + thrU_tRNA + 5 trpT_tRNA + 17 tyr1_tRNA + 9 val1_tRNA + val2_tRNA + 17 val3_tRNA. tl_elo_b0957_1_rib2, no gene assigned.
- 6900 EF-G.GTP + 720 EF-Tu.GTP.ala1-tRNA + 20 EF-Tu.GTP.ala2-tRNA + 260 EF-Tu.GTP.arg1-tRNA + 380 EF-Tu.GTP.asn1-tRNA + 440 EF-Tu.GTP.asp1-tRNA + 40 EF-Tu.GTP.cysT-tRNA + 300 EF-Tu.GTP.gln1-tRNA + 40 EF-Tu.GTP.gln2-tRNA + 260 EF-Tu.GTP.glu1-tRNA + 760 EF-Tu.GTP.gly1-tRNA + 100 EF-Tu.GTP.hisR-tRNA + 320 EF-Tu.GTP.ile1-tRNA + 440 EF-Tu.GTP.leu1-tRNA + 20 EF-Tu.GTP.leuZ-tRNA + 380 EF-Tu.GTP.lys1-tRNA + 100 EF-Tu.GTP.met1-tRNA + 180 EF-Tu.GTP.phe1-tRNA + 300 EF-Tu.GTP.pro1-tRNA + 20 EF-Tu.GTP.pro2-tRNA + 60 EF-Tu.GTP.proM-tRNA + 160 EF-Tu.GTP.ser1-tRNA + 80 EF-Tu.GTP.ser2-tRNA + 80 EF-Tu.GTP.serV-tRNA + 240 EF-Tu.GTP.thr1-tRNA + 200 EF-Tu.GTP.thr2-tRNA + 20 EF-Tu.GTP.thrU-tRNA + 100 EF-Tu.GTP.trpT-tRNA + 340 EF-Tu.GTP.tyr1-tRNA + 180 EF-Tu.GTP.val1-tRNA + 20 EF-Tu.GTP.val2-tRNA + 340 EF-Tu.GTP.val3-tRNA + 34500 mg2 + rib_ini_b0957_20 -> rib_70_elo1_b0957_20_cplx. tl_elo_b0957_20_rib1, no gene assigned.
- 6880 H2O + rib_70_elo1_b0957_20_cplx -> 6880 EF-G.GDP + 6880 EF-Tu.GDP + 700 ala1_tRNA + 20 ala2_tRNA + 260 arg1_tRNA + 380 asn1_tRNA + 440 asp1_tRNA + 40 cysT_tRNA + 20 fmet_tRNA + 300 gln1_tRNA + 40 gln2_tRNA + 260 glu1_tRNA + 760 gly1_tRNA + 13760 H+ + 100 hisR_tRNA + 320 ile1_tRNA + 440 leu1_tRNA + 20 leuZ_tRNA + 380 lys1_tRNA + 100 met1_tRNA + 34500 mg2 + 180 phe1_tRNA + 13760 Phosphate + 300 pro1_tRNA + 20 pro2_tRNA + 60 proM_tRNA + rib_70_elo2_b0957_20_cplx + 160 ser1_tRNA + 80 ser2_tRNA + 80 serV_tRNA + 240 thr1_tRNA + 200 thr2_tRNA + 20 thrU_tRNA + 100 trpT_tRNA + 340 tyr1_tRNA + 180 val1_tRNA + 20 val2_tRNA + 340 val3_tRNA. tl_elo_b0957_20_rib2, no gene assigned.
- 151 EF-G.GTP + 12 EF-Tu.GTP.ala1-tRNA + 3 EF-Tu.GTP.ala2-tRNA + 5 EF-Tu.GTP.arg1-tRNA + 2 EF-Tu.GTP.argX-tRNA + 7 EF-Tu.GTP.asn1-tRNA + 11 EF-Tu.GTP.asp1-tRNA + EF-Tu.GTP.cysT-tRNA + 4 EF-Tu.GTP.gln1-tRNA + 3 EF-Tu.GTP.gln2-tRNA + 4 EF-Tu.GTP.glu1-tRNA + 6 EF-Tu.GTP.gly1-tRNA + 2 EF-Tu.GTP.glyU-tRNA + 7 EF-Tu.GTP.hisR-tRNA + 9 EF-Tu.GTP.ile1-tRNA + EF-Tu.GTP.ile2-tRNA + 9 EF-Tu.GTP.leu1-tRNA + 4 EF-Tu.GTP.leu2-tRNA + EF-Tu.GTP.leuU-tRNA + EF-Tu.GTP.leuW-tRNA + 3 EF-Tu.GTP.leuZ-tRNA + 5 EF-Tu.GTP.lys1-tRNA + 5 EF-Tu.GTP.met1-tRNA + 4 EF-Tu.GTP.phe1-tRNA + 4 EF-Tu.GTP.pro1-tRNA + 2 EF-Tu.GTP.pro2-tRNA + EF-Tu.GTP.proL-tRNA + 2 EF-Tu.GTP.proM-tRNA + EF-Tu.GTP.ser1-tRNA + EF-Tu.GTP.ser3-tRNA + EF-Tu.GTP.serT-tRNA + 2 EF-Tu.GTP.serV-tRNA + 3 EF-Tu.GTP.thr1-tRNA + 3 EF-Tu.GTP.thr2-tRNA + 3 EF-Tu.GTP.thr3-tRNA + EF-Tu.GTP.thrU-tRNA + 3 EF-Tu.GTP.trpT-tRNA + 3 EF-Tu.GTP.tyr1-tRNA + 8 EF-Tu.GTP.val1-tRNA + 3 EF-Tu.GTP.val2-tRNA + EF-Tu.GTP.val3-tRNA + 755 mg2 + rib_ini_b0963_1 -> rib_70_elo1_b0963_1_cplx. tl_elo_b0963_1_rib1, no gene assigned.
- 150 H2O + rib_70_elo1_b0963_1_cplx -> 150 EF-G.GDP + 150 EF-Tu.GDP + 12 ala1_tRNA + 3 ala2_tRNA + 5 arg1_tRNA + 2 argX_tRNA + 7 asn1_tRNA + 11 asp1_tRNA + cysT_tRNA + fmet_tRNA + 4 gln1_tRNA + 3 gln2_tRNA + 4 glu1_tRNA + 6 gly1_tRNA + 2 glyU_tRNA + 300 H+ + 7 hisR_tRNA + 9 ile1_tRNA + ile2_tRNA + 9 leu1_tRNA + 4 leu2_tRNA + leuU_tRNA + leuW_tRNA + 3 leuZ_tRNA + 4 lys1_tRNA + 5 met1_tRNA + 755 mg2 + 4 phe1_tRNA + 300 Phosphate + 4 pro1_tRNA + 2 pro2_tRNA + proL_tRNA + 2 proM_tRNA + rib_70_elo2_b0963_1_cplx + ser1_tRNA + ser3_tRNA + serT_tRNA + 2 serV_tRNA + 3 thr1_tRNA + 3 thr2_tRNA + 3 thr3_tRNA + thrU_tRNA + 3 trpT_tRNA + 3 tyr1_tRNA + 8 val1_tRNA + 3 val2_tRNA + val3_tRNA. tl_elo_b0963_1_rib2, no gene assigned.
- 604 EF-G.GTP + 48 EF-Tu.GTP.ala1-tRNA + 12 EF-Tu.GTP.ala2-tRNA + 20 EF-Tu.GTP.arg1-tRNA + 8 EF-Tu.GTP.argX-tRNA + 28 EF-Tu.GTP.asn1-tRNA + 44 EF-Tu.GTP.asp1-tRNA + 4 EF-Tu.GTP.cysT-tRNA + 16 EF-Tu.GTP.gln1-tRNA + 12 EF-Tu.GTP.gln2-tRNA + 16 EF-Tu.GTP.glu1-tRNA + 24 EF-Tu.GTP.gly1-tRNA + 8 EF-Tu.GTP.glyU-tRNA + 28 EF-Tu.GTP.hisR-tRNA + 36 EF-Tu.GTP.ile1-tRNA + 4 EF-Tu.GTP.ile2-tRNA + 36 EF-Tu.GTP.leu1-tRNA + 16 EF-Tu.GTP.leu2-tRNA + 4 EF-Tu.GTP.leuU-tRNA + 4 EF-Tu.GTP.leuW-tRNA + 12 EF-Tu.GTP.leuZ-tRNA + 20 EF-Tu.GTP.lys1-tRNA + 20 EF-Tu.GTP.met1-tRNA + 16 EF-Tu.GTP.phe1-tRNA + 16 EF-Tu.GTP.pro1-tRNA + 8 EF-Tu.GTP.pro2-tRNA + 4 EF-Tu.GTP.proL-tRNA + 8 EF-Tu.GTP.proM-tRNA + 4 EF-Tu.GTP.ser1-tRNA + 4 EF-Tu.GTP.ser3-tRNA + 4 EF-Tu.GTP.serT-tRNA + 8 EF-Tu.GTP.serV-tRNA + 12 EF-Tu.GTP.thr1-tRNA + 12 EF-Tu.GTP.thr2-tRNA + 12 EF-Tu.GTP.thr3-tRNA + 4 EF-Tu.GTP.thrU-tRNA + 12 EF-Tu.GTP.trpT-tRNA + 12 EF-Tu.GTP.tyr1-tRNA + 32 EF-Tu.GTP.val1-tRNA + 12 EF-Tu.GTP.val2-tRNA + 4 EF-Tu.GTP.val3-tRNA + 3020 mg2 + rib_ini_b0963_4 -> rib_70_elo1_b0963_4_cplx. tl_elo_b0963_4_rib1, no gene assigned.
- 600 H2O + rib_70_elo1_b0963_4_cplx -> 600 EF-G.GDP + 600 EF-Tu.GDP + 48 ala1_tRNA + 12 ala2_tRNA + 20 arg1_tRNA + 8 argX_tRNA + 28 asn1_tRNA + 44 asp1_tRNA + 4 cysT_tRNA + 4 fmet_tRNA + 16 gln1_tRNA + 12 gln2_tRNA + 16 glu1_tRNA + 24 gly1_tRNA + 8 glyU_tRNA + 1200 H+ + 28 hisR_tRNA + 36 ile1_tRNA + 4 ile2_tRNA + 36 leu1_tRNA + 16 leu2_tRNA + 4 leuU_tRNA + 4 leuW_tRNA + 12 leuZ_tRNA + 16 lys1_tRNA + 20 met1_tRNA + 3020 mg2 + 16 phe1_tRNA + 1200 Phosphate + 16 pro1_tRNA + 8 pro2_tRNA + 4 proL_tRNA + 8 proM_tRNA + rib_70_elo2_b0963_4_cplx + 4 ser1_tRNA + 4 ser3_tRNA + 4 serT_tRNA + 8 serV_tRNA + 12 thr1_tRNA + 12 thr2_tRNA + 12 thr3_tRNA + 4 thrU_tRNA + 12 trpT_tRNA + 12 tyr1_tRNA + 32 val1_tRNA + 12 val2_tRNA + 4 val3_tRNA. tl_elo_b0963_4_rib2, no gene assigned.
- 1208 EF-G.GTP + 96 EF-Tu.GTP.ala1-tRNA + 24 EF-Tu.GTP.ala2-tRNA + 40 EF-Tu.GTP.arg1-tRNA + 16 EF-Tu.GTP.argX-tRNA + 56 EF-Tu.GTP.asn1-tRNA + 88 EF-Tu.GTP.asp1-tRNA + 8 EF-Tu.GTP.cysT-tRNA + 32 EF-Tu.GTP.gln1-tRNA + 24 EF-Tu.GTP.gln2-tRNA + 32 EF-Tu.GTP.glu1-tRNA + 48 EF-Tu.GTP.gly1-tRNA + 16 EF-Tu.GTP.glyU-tRNA + 56 EF-Tu.GTP.hisR-tRNA + 72 EF-Tu.GTP.ile1-tRNA + 8 EF-Tu.GTP.ile2-tRNA + 72 EF-Tu.GTP.leu1-tRNA + 32 EF-Tu.GTP.leu2-tRNA + 8 EF-Tu.GTP.leuU-tRNA + 8 EF-Tu.GTP.leuW-tRNA + 24 EF-Tu.GTP.leuZ-tRNA + 40 EF-Tu.GTP.lys1-tRNA + 40 EF-Tu.GTP.met1-tRNA + 32 EF-Tu.GTP.phe1-tRNA + 32 EF-Tu.GTP.pro1-tRNA + 16 EF-Tu.GTP.pro2-tRNA + 8 EF-Tu.GTP.proL-tRNA + 16 EF-Tu.GTP.proM-tRNA + 8 EF-Tu.GTP.ser1-tRNA + 8 EF-Tu.GTP.ser3-tRNA + 8 EF-Tu.GTP.serT-tRNA + 16 EF-Tu.GTP.serV-tRNA + 24 EF-Tu.GTP.thr1-tRNA + 24 EF-Tu.GTP.thr2-tRNA + 24 EF-Tu.GTP.thr3-tRNA + 8 EF-Tu.GTP.thrU-tRNA + 24 EF-Tu.GTP.trpT-tRNA + 24 EF-Tu.GTP.tyr1-tRNA + 64 EF-Tu.GTP.val1-tRNA + 24 EF-Tu.GTP.val2-tRNA + 8 EF-Tu.GTP.val3-tRNA + 6040 mg2 + rib_ini_b0963_8 -> rib_70_elo1_b0963_8_cplx. tl_elo_b0963_8_rib1, no gene assigned.
- 1200 H2O + rib_70_elo1_b0963_8_cplx -> 1200 EF-G.GDP + 1200 EF-Tu.GDP + 96 ala1_tRNA + 24 ala2_tRNA + 40 arg1_tRNA + 16 argX_tRNA + 56 asn1_tRNA + 88 asp1_tRNA + 8 cysT_tRNA + 8 fmet_tRNA + 32 gln1_tRNA + 24 gln2_tRNA + 32 glu1_tRNA + 48 gly1_tRNA + 16 glyU_tRNA + 2400 H+ + 56 hisR_tRNA + 72 ile1_tRNA + 8 ile2_tRNA + 72 leu1_tRNA + 32 leu2_tRNA + 8 leuU_tRNA + 8 leuW_tRNA + 24 leuZ_tRNA + 32 lys1_tRNA + 40 met1_tRNA + 6040 mg2 + 32 phe1_tRNA + 2400 Phosphate + 32 pro1_tRNA + 16 pro2_tRNA + 8 proL_tRNA + 16 proM_tRNA + rib_70_elo2_b0963_8_cplx + 8 ser1_tRNA + 8 ser3_tRNA + 8 serT_tRNA + 16 serV_tRNA + 24 thr1_tRNA + 24 thr2_tRNA + 24 thr3_tRNA + 8 thrU_tRNA + 24 trpT_tRNA + 24 tyr1_tRNA + 64 val1_tRNA + 24 val2_tRNA + 8 val3_tRNA. tl_elo_b0963_8_rib2, no gene assigned.